poly(3-O-beta-D-glucopyranosyl-N-acetylgalactosamine 1-phosphate) wall teichoic acid biosynthesis in Methanobrevibacter smithii ATCC 35061
Subsystem of Generated by homology with MetaCyc database (JunGeng/Microbiota-D3), a genome-scale metabolic model of Methanobrevibacter smithii ATCC 35061. It holds 3 reactions and 3 genes.

1. glycerol-3-phosphate cytidylyltransferase, EC 2.7.7.39
   CTP + sn-glycerol 3-phosphate + H+ => CDP-glycerol + diphosphate  (system)
   Genes: MSM_RS07595
   Rhea 13362; KEGG R00856

2. poly(glucosyl N-acetylgalactosamine 1-phosphate) N-acetylgalactosamine 1-phosphate transferase
   UDP-N-acetyl-alpha-D-galactosamine + Glc-GalNAc-P-Gro-P-ManNAc-GlcNAc-PP-undecaprenol => GalNAc-P-Glc-GalNAc-P-Gro-P-ManNAc-GlcNAc-PP-undecaprenol + H+ + UMP  (system)
   Genes: MSM_RS07995 or WP_080513227.1
   Evidence: PMID 16943191

3. poly(glucosyl N-acetylgalactosamine 1-phosphate) N-acetylgalactosamine 1-phosphate primase
   UDP-N-acetyl-alpha-D-galactosamine + Gro-P-ManNAc-GlcNAc-PP-undecaprenol => GalNAc-P-Gro-P-ManNAc-GlcNAc-PP-undecaprenol + H+ + UMP  (system)
   Genes: MSM_RS07995 or WP_080513227.1
   Evidence: PMID 16943191